Cardiolipin Biosynthesis CL(14:0/18:3(6Z,9Z,12Z)/20:3(8Z,11Z,14Z)/20:4(8Z,11Z,14Z,17Z)) (SMP0083263, PW084281)

Organism: Caenorhabditis elegans
Category: Metabolite Pathway / Metabolic

Summary
Cardiolipin (CL) is an important component of the inner mitochondrial membrane where it constitutes about 20% of the total lipid composition. It is essential for the optimal function of numerous enzymes that are involved in mitochondrial energy metabolism (Wikipedia). Cardiolipin biosynthesis occurs mainly in the mitochondria, but there also exists an alternative synthesis route for CDP-diacylglycerol that takes place in the endoplasmic reticulum. This second route may supplement this pathway. All membrane-localized enzymes are coloured dark green in the image. First, dihydroxyacetone phosphate (or glycerone phosphate) from glycolysis is used by the cytosolic enzyme glycerol-3-phosphate dehydrogenase [NAD(+)] to synthesize sn-glycerol 3-phosphate. Second, the mitochondrial outer membrane enzyme glycerol-3-phosphate acyltransferase esterifies an acyl-group to the sn-1 position of sn-glycerol 3-phosphate to form 1-acyl-sn-glycerol 3-phosphate (lysophosphatidic acid or LPA). Third, the enzyme 1-acyl-sn-glycerol-3-phosphate acyltransferase converts LPA into phosphatidic acid (PA or 1,2-diacyl-sn-glycerol 3-phosphate) by esterifying an acyl-group to the sn-2 position of the glycerol backbone. PA is then transferred to the inner mitochondrial membrane to continue cardiolipin synthesis. Fourth, magnesium-dependent phosphatidate cytidylyltransferase catalyzes the conversion of PA into CDP-diacylglycerol. Fifth, CDP-diacylglycerol--glycerol-3-phosphate 3-phosphatidyltransferase synthesizes phosphatidylglycerophosphate (PGP). Sixth, phosphatidylglycerophosphatase and protein-tyrosine phosphatase dephosphorylates PGP to form phosphatidylglycerol (PG). Last, cardiolipin synthase catalyzes the synthesis of cardiolipin by transferring a phosphatidyl group from a second CDP-diacylglycerol to PG.

Steps
1. NADH + Dihydroxyacetone phosphate + Hydrogen Ion => NAD + Glycerol 3-phosphate; catalyst: Glycerol-3-phosphate dehydrogenase [NAD(+)], cytoplasmic (gpdh-2)
2. Tetradecanoyl-CoA + Glycerol 3-phosphate => Coenzyme A + LPA(14:0/0:0); catalyst: Probable glycerol-3-phosphate acyltransferase, mitochondrial (acl-6)
3. LPA(14:0/0:0) + gamma-Linolenoyl-CoA => Coenzyme A + PA(14:0/18:3(6Z,9Z,12Z)); catalyst: Putative 1-acyl-sn-glycerol-3-phosphate acyltransferase acl-1 (acl-1)
4. Transport: PA(14:0/18:3(6Z,9Z,12Z)) [Mitochondrial Outer Membrane] => PA(14:0/18:3(6Z,9Z,12Z)) [Mitochondrial Inner Membrane]
5. Cytidine triphosphate + PA(14:0/18:3(6Z,9Z,12Z)) => CDP-DG(14:0/18:3(6Z,9Z,12Z)) + Pyrophosphate; catalyst: Phosphatidate cytidylyltransferase (cdgs-1); EC 2.7.7.41
6. CDP-DG(14:0/18:3(6Z,9Z,12Z)) + Glycerol 3-phosphate => Cytidine monophosphate + PGP(14:0/18:3(6Z,9Z,12Z)); catalyst: CDP-diacylglycerol--glycerol-3-phosphate 3-phosphatidyltransferase (pgs-1); EC 2.7.8.5
7. PGP(14:0/18:3(6Z,9Z,12Z)) + Water => PG(14:0/18:3(6Z,9Z,12Z)) + Phosphate; catalyst: Uncharacterized protein (F13D11.3)
8. CDP-DG(20:3(8Z,11Z,14Z)/20:4(8Z,11Z,14Z,17Z)) + PG(14:0/18:3(6Z,9Z,12Z)) => CL(14:0/18:3(6Z,9Z,12Z)/20:3(8Z,11Z,14Z)/20:4(8Z,11Z,14Z,17Z)) + Cytidine monophosphate; catalyst: Probable cardiolipin synthase (CMP-forming) (crls-1)

Linked pathways
Glycolysis via Dihydroxyacetone phosphate

Proteins
Probable glycerol-3-phosphate dehydrogenase 2 (gpdh-2, P34517); Probable cardiolipin synthase (CMP-forming) (crls-1, O01916); Uncharacterized protein (F13D11.3, Q19388); CDP-diacylglycerol--glycerol-3-phosphate 3-phosphatidyltransferase (pgs-1, Q9BL79); Phosphatidate cytidylyltransferase (cdgs-1, P53439); Putative 1-acyl-sn-glycerol-3-phosphate acyltransferase acl-1 (acl-1, Q93841); Probable glycerol-3-phosphate acyltransferase, mitochondrial (acl-6, Q22949)

Metabolites
CDP-DG(14:0/18:3(6Z,9Z,12Z)); CDP-DG(20:3(8Z,11Z,14Z)/20:4(8Z,11Z,14Z,17Z)); CL(14:0/18:3(6Z,9Z,12Z)/20:3(8Z,11Z,14Z)/20:4(8Z,11Z,14Z,17Z)); Coenzyme A; Cytidine monophosphate; Cytidine triphosphate; Dihydroxyacetone phosphate; Glycerol 3-phosphate; Hydrogen Ion; LPA(14:0/0:0); NAD; NADH; PA(14:0/18:3(6Z,9Z,12Z)); PG(14:0/18:3(6Z,9Z,12Z)); PGP(14:0/18:3(6Z,9Z,12Z)); Phosphate; Pyrophosphate; Tetradecanoyl-CoA; Water; gamma-Linolenoyl-CoA

References
PMID 22409430, PMID 28978773, PMID 26121959, PMID 7906398, PMID 9851916, PMID 24449268